One subsystem of pairedModel_B2R09_Kbase.sbml_6B07_Kbase (ashi198/FBA_analysis), a genome-scale metabolic model of an organism or community that the file does not name: 119 reactions.
The model file names no subsystems; reactions are grouped by the subsystem or pathway that their identifiers have in BiGG, VMH, KEGG or MetaCyc, so a group may be only a fragment of its pathway.

Boundary reactions, compartment u, both ways: H2O; O2; Phosphate; CO2; PPi; NH3; S-Adenosyl-L-methionine; L-Glutamate; D-Glucose; Heme; Mn2+; Glycine; Zn2+; L-Alanine; Succinate; L-Lysine; L-Aspartate; Sulfate; L-Arginine; L-Glutamine; L-Serine; Cu2+; L-Methionine; Ca2+; Ornithine; L-Tryptophan; L-Phenylalanine; H+; L-Tyrosine; Nitrite; Glycerol-3-phosphate; L-Cysteine; Choline; Cl-; Glycerol; BIOT; Fumarate; L-Leucine; Methanol; D-Alanine; Putrescine; L-Histidine; L-Proline; L-Asparagine; Citrate; Co2+; Xylose; L-Valine; L-Lactate; L-Threonine; Calomide; Maltose; Adenosine; Thymidine; K+; Nitrate; Taurine; Pyridoxal; Niacin; Riboflavin; GLCN; Ni2+; Inosine; Uridine; Mg; Spermidine; Deoxyguanosine; Thiamin; L-Isoleucine; Nicotinamide ribonucleotide; TTP; Cytidine; Folate; Deoxyuridine; Deoxyadenosine; Hg2+; BET; Cbl; PAN; D-Galactonate; Deoxycytidine; Ala-Ala; L-Fucose; Na+; Cd2+; Cys-Gly; Amylotriose; Maltohexaose; Deoxyinosine; Vitamin B12; Enterobactin; Fe-enterochlin; Pb; Phosphonate; crotonobetaine; Butyro-betaine; Fe2+; fe3; Gly-Gln; gly-asn-L; ala-L-Thr-L; Ala-Leu; Ala-His; L-alanylglycine; ala-L-glu-L; Ala-Gln; gly-pro-L; gly-asp-L; met-L-ala-L; Gly-Met; gly-glu-L; ala-L-asp-L; ARSENOBETAINE; 1,2-Diacyl-sn-glycerol dioctadecanoyl; tungstate; Gly-Cys; Gly-Leu; Gly-Phe; Gly-Tyr.

Subsystem: Exchange